Citrate cycle (TCA cycle) in Massilioclostridium coli
Subsystem of 1870991.0 (lanl/friendlyNets), a genome-scale metabolic model of Massilioclostridium coli. It holds 5 reactions and 7 genes.
The model file names no subsystems; reactions are grouped by the subsystem or pathway that their identifiers have in BiGG, VMH, KEGG or MetaCyc, so a group may be only a fragment of its pathway.

1. (S)-malate hydro-lyase (fumarate-forming) (rxn00799_c0), EC 4.2.1.2
   L-Malate ⇌ H2O + Fumarate  (cytosol)
   Genes: WP_069988244.1 or WP_270739977.1

2. isocitrate hydro-lyase (cis-aconitate-forming) (rxn01388_c0), EC 4.2.1.3
   Isocitrate ⇌ cis-Aconitate + H2O  (cytosol)
   Genes: WP_069988503.1

3. citrate hydro-lyase (cis-aconitate-forming) (rxn00974_c0), EC 4.2.1.3, 4.2.1.4
   Citrate ⇌ H2O + cis-Aconitate  (cytosol)
   Genes: WP_069988503.1

4. acetyl-CoA:oxaloacetate C-acetyltransferase (thioester-hydrolysing) (rxn00256_c0), EC 2.3.3.1, 2.3.3.16, 2.3.3.3
   H2O + Acetyl-CoA + Oxaloacetate → CoA + H+ + Citrate  (cytosol)
   Genes: WP_270739336.1

5. 2-oxoglutarate:ferredoxin oxidoreductase (decarboxylating) (rxn14048_c0), EC 1.2.7.3
   CoA + 2-Oxoglutarate + 2 Oxidizedferredoxin → CO2 + H+ + Succinyl-CoA + 2 Reducedferredoxin  (cytosol)
   Genes: WP_069988064.1 or WP_270740087.1 or WP_270740086.1

Genes: WP_069988244.1, WP_270739977.1, WP_069988503.1, WP_270739336.1, WP_069988064.1, WP_270740087.1, WP_270740086.1